ec042 (PaulineGHG/aucomana): ethanol degradation IV
Organism: an organism or community that the file does not name
3 reactions and 4 genes.

1. (catalase-peroxidase (hydroperoxidase I) (RXN66-1)
   ethanol + hydrogen peroxide → 2 H2O + acetaldehyde  (cytosol)
   Genes: (EC042_1897) or (EC042_4318)

2. Acetaldehyde:NAD+ oxidoreductase (RXN66-3)
   acetaldehyde + H2O + NAD+ → NADH + 2 H+ + acetate  (cytosol)
   Genes: EC042_1428

3. acetyl-coenzyme A synthetase (ACETATE--COA-LIGASE-RXN)
   coenzyme A + ATP + acetate → acetyl-CoA + diphosphate + AMP  (cytosol)
   Genes: EC042_4440